Aminobenzoate degradation - Salmonella enterica subsp. enterica serovar Typhi Ty2
KEGG pathway stt00627
Organism: Salmonella enterica subsp. enterica serovar Typhi Ty2 (Prokaryotes > Bacteria > Enterobacteria > Salmonella)
Genes are placed on KEGG's reference pathway by orthology. The organism may not use every step.
Class: Metabolism > Xenobiotics biodegradation and metabolism

## Reactions
- Benzoyl phosphate => Benzoate. Benzoyl phosphate + H2O <=> Benzoate + Orthophosphate (R01421, EC 3.6.1.7). Catalysed by acylphosphatase: t1836.
- Phenol => 4-Hydroxybenzoate. 4-Hydroxybenzoate <=> Phenol + CO2 (R01238, EC 4.1.1.61). Catalysed by vanillate/4-hydroxybenzoate decarboxylase subunit C: t2823; flavin prenyltransferase: ubiX (t0508), t2822; vanillate/4-hydroxybenzoate decarboxylase subunit D: t2824.

## Compounds on the reference map, across all species
Catechol; Anthranilate; Phenol; 4-Hydroxybenzoate; Benzoate; 2,3-Dihydroxybenzoate; 3,4-Dihydroxybenzoate; Benzaldehyde; Aniline; p-Benzoquinone; Benzoyl-CoA; Hydroquinone; 4-Aminobenzoate; 3-Hydroxyanthranilate; 4-Hydroxybenzaldehyde; 4-Hydroxy-3-methoxy-benzaldehyde; 4-Nitrophenol; Crotonoyl-CoA; 1,2,3-Trihydroxybenzene; (S)-3-Hydroxybutanoyl-CoA; Gallate; o-Methoxyphenol; (R)-Mandelate; (S)-Mandelate; 2-Aminophenol; alpha-Oxo-benzeneacetic acid; Phloroglucinol; 2-Maleylacetate; 4-Nitrocatechol; Anthraniloyl-CoA; 4-Hydroxyaniline; Hydroxylaminobenzene; Phenolic phosphate; Benzene-1,2,4-triol; 4-Hydroxybenzoyl-CoA; (S)-4-Hydroxymandelate; 4-Nitrophenyl phosphate; 4-Hydroxyphenylglyoxylate; 2-Pyrone-4,6-dicarboxylate; 2-Aminomuconate semialdehyde; (1E)-4-Oxobut-1-ene-1,2,4-tricarboxylate; 4-Carboxy-2-hydroxymuconate semialdehyde; 2-Amino-5-oxocyclohex-1-enecarbonyl-CoA; 3-O-Methylgallate; Benzoyl phosphate; Vanillyl alcohol; 4-Aminobenzenesulfonate; Terephthalate; Parathion; Aminoparathion; Paraoxon; Diethylthiophosphoric acid; Diethylphosphoric acid; Vanillate; 4-Carboxy-4'-sulfoazobenzene; 4-Sulfocatechol; 3-Sulfomuconate; 4-Sulfolactone; Dihydrophloroglucinol; Nitrobenzene; Nitrosobenzene; 2-Hydroxy-1,4-benzoquinone; (R)-Mandelamide; 1,4-Cyclohexanedione; Benzonitrile; Benzamide; Syringic acid; 3-Nitrophenol; 3-Hydroxyaminophenol; Aminohydroquinone; Phenylboronic acid; o-Nitrobenzoate; o-Hydroxylaminobenzoate; Cyclopropanecarboxylate; Cyclopropanecarboxyl-CoA; 3-Hydroxy-5-oxohexanoate; 3-Hydroxy-5-oxohexanoyl-CoA; Thiobenzamide; Thiobenzamide S-oxide; Thiobenzamide S,S-dioxide; 5-Carboxyvanillic acid; 4-Carboxy-2-hydroxy-6-methoxy-6-oxohexa-2,4-dienoate; 5,5'-Dehydrodivanillate; 2,2',3-Trihydroxy-3'-methoxy-5,5'-dicarboxybiphenyl; 4-[2-(5-Carboxy-2-hydroxy-3-methoxyphenyl)-2-oxoethylidene]-2-hydroxy-2-pentenedioate; 4-Aminocatechol

## Related pathways
- Chlorocyclohexane and chlorobenzene degradation; Benzoate degradation; Tryptophan metabolism
